AGORA2 Klebsiella pneumoniae subsp pneumoniae KPNIH14: Respiration
Organism: Klebsiella pneumoniae subsp pneumoniae KPNIH14
29 reactions and 20 genes.
Reactions are grouped by the subsystem they have in other AGORA2 strains.

1. ATP synthase (four protons for one ATP), periplasmatic
   ADP [cytoplasm] + 4 H+ [periplasm] + phosphate [cytoplasm] -> ATP [cytoplasm] + H2O [cytoplasm] + 3 H+ [cytoplasm]

2. cytochrome oxidase bd (ubiquinol-8: 2 protons), periplasmatic
   2 H+ [cytoplasm] + 0.5 O2 [cytoplasm] + Ubiquinol-8 [cytoplasm] -> H2O [cytoplasm] + 2 H+ [periplasm] + Ubiquinone-8 [cytoplasm]

3. formate dehydrogenase (quinone-8: 2 protons), periplasmatic
   Formate [cytoplasm] + 3 H+ [cytoplasm] + Ubiquinone-8 [cytoplasm] -> CO2 [cytoplasm] + 2 H+ [periplasm] + Ubiquinol-8 [cytoplasm]

4. FMNH2-dependent monooxygenase, EC 1.14.14.5
   Reduced FMN + Isethionic acid + O2 -> FMN + glycolaldehyde + H2O + H+ + Sulfite  (cytoplasm)
   Genes: KPNIH14_RS13940 or WP_002915347.1 or KPNIH14_RS05450 or WP_002898293.1 or WP_004151832.1 or KPNIH14_RS25375

5. FMNH2-dependent monooxygenase (methanesulfonate), EC 1.14.14.34, 1.14.14.5, 1.14.14.
   Reduced FMN + methanesulfonate + O2 -> formaldehyde + FMN + H2O + H+ + Sulfite  (cytoplasm)
   Genes: KPNIH14_RS13940 or WP_002915347.1 or KPNIH14_RS05450 or KPNIH14_RS25375 or WP_002898293.1 or WP_004151832.1

6. FMNH2-dependent monooxygenase (ethanesulfonate)
   ethanesulfonate + Reduced FMN + O2 -> Acetaldehyde + FMN + H2O + H+ + Sulfite  (cytoplasm)
   Genes: KPNIH14_RS25375 or WP_002898293.1 or WP_004151832.1 or KPNIH14_RS05450 or WP_002915347.1 or KPNIH14_RS13940

7. FMNH2-dependent monooxygenase (butanesulfonate), EC 1.14.14.5
   butanesulfonate + Reduced FMN + O2 -> Butanal + FMN + H2O + H+ + Sulfite  (cytoplasm)
   Genes: KPNIH14_RS13940 or WP_002915347.1 or KPNIH14_RS05450 or KPNIH14_RS25375 or WP_004151832.1 or WP_002898293.1

8. FMN-dependent monooxygenase (hexanesulfonate)
   Reduced FMN + hexanesulfonate + O2 -> FMN + H2O + H+ + hexanal + Sulfite  (cytoplasm)
   Genes: KPNIH14_RS25375 or WP_002898293.1 or WP_004151832.1 or WP_002915347.1 or KPNIH14_RS13940 or KPNIH14_RS05450

9. FMNH2-dependent monooxygenase (sulfoacetate)
   Reduced FMN + O2 + sulfoacetate -> FMN + glyoxylate + H2O + H+ + Sulfite  (cytoplasm)
   Genes: WP_002915347.1 or KPNIH14_RS13940 or KPNIH14_RS05450 or KPNIH14_RS25375 or WP_004151832.1 or WP_002898293.1

10. Fe2 NAD oxidoreductase
   2 Fe2+ + H+ + NAD+ <-> 2 Fe3+ + NADH  (cytoplasm)
   Genes: KPNIH14_RS09410

11. flavin reductase (NAD), EC 1.5.1.36, 1.5.1.41
   H+ + NADH + Riboflavin -> NAD+ + Reduced riboflavin  (cytoplasm)
   Genes: KPNIH14_RS26895

12. frdo, EC 1.18.1.2
   Reduced ferredoxin + NADP+ -> Oxidized ferredoxin + H+ + NADPH  (cytoplasm)
   Genes: WP_002898475.1 or WP_002922904.1 or KPNIH14_RS07910

13. hydrogenase (ubiquinone-8: 2 protons), periplasmatic
   Hydrogen [cytoplasm] + 2 H+ [cytoplasm] + Ubiquinone-8 [cytoplasm] -> 2 H+ [periplasm] + Ubiquinol-8 [cytoplasm]

14. NADH dehydrogenase (ubiquinone-8 ), EC 1.6.5.3
   H+ + NADH + Ubiquinone-8 -> NAD+ + Ubiquinol-8  (cytoplasm)
   Genes: WP_002900778.1 or KPNIH14_RS11800

15. NADH dehydrogenase (ubiquinone-8 & 3.5 protons), periplasmatic
   4.5 H+ [cytoplasm] + NADH [cytoplasm] + Ubiquinone-8 [cytoplasm] -> 3.5 H+ [periplasm] + NAD+ [cytoplasm] + Ubiquinol-8 [cytoplasm]

16. Nitrate reductase (Ubiquinol-8), periplasmatic
   2 H+ [cytoplasm] + Nitrate [cytoplasm] + Ubiquinol-8 [cytoplasm] -> H2O [cytoplasm] + 2 H+ [periplasm] + Nitrite [cytoplasm] + Ubiquinone-8 [cytoplasm]

17. nitrite Reductase (NADH), EC 1.7.1.15
   5 H+ + 3 NADH + Nitrite -> 2 H2O + 3 NAD+ + Ammonium  (cytoplasm)
   Genes: KPNIH14_RS14465 and (KPNIH14_RS16905 or KPNIH14_RS0128135) and unknown gene

18. Nitrite reductase (NADP), EC 1.7.1.4
   5 H+ + 3 NADPH + Nitrite -> 2 H2O + 3 NADP+ + Ammonium  (cytoplasm)
   Genes: KPNIH14_RS0128135 or KPNIH14_RS16905

19. sn-glycerol 3-phosphate:quinone oxidoreductase
   Glycerol 3-phosphate + Chinone <-> Dihydroxyacetone phosphate + Hydroquinone  (cytoplasm)
   Genes: WP_002920554.1

20. cytochrome oxidase bd (menaquinol-8: 2 protons), periplasmatic
   2 H+ [cytoplasm] + Menaquinol 8 [cytoplasm] + 0.5 O2 [cytoplasm] -> H2O [cytoplasm] + 2 H+ [periplasm] + Menaquinone 8 [cytoplasm]

21. NADH dehydrogenase (menaquinone-8 & 0 protons), EC 1.6.5.3
   H+ + Menaquinone 8 + NADH -> Menaquinol 8 + NAD+  (cytoplasm)
   Genes: KPNIH14_RS11800 or WP_002900778.1

22. Dimethyl sulfoxide reductase (Menaquinol 8), EC 1.8.5.3
   Dimethyl sulfoxide + Menaquinol 8 -> Dimethyl sulfide + H2O + Menaquinone 8  (cytoplasm)
   Genes: (KPNIH14_RS05640 or KPNIH14_RS0128945) and KPNIH14_RS01935 and unknown gene

23. NADH dehydrogenase (menaquinone-8 & 2 protons), periplasmatic
   3 H+ [cytoplasm] + Menaquinone 8 [cytoplasm] + NADH [cytoplasm] -> 2 H+ [periplasm] + Menaquinol 8 [cytoplasm] + NAD+ [cytoplasm]

24. Nitrate reductase (Menaquinol-8), periplasmatic
   2 H+ [cytoplasm] + Menaquinol 8 [cytoplasm] + Nitrate [cytoplasm] -> H2O [cytoplasm] + 2 H+ [periplasm] + Menaquinone 8 [cytoplasm] + Nitrite [cytoplasm]

25. Trimethylamine N-oxide reductase (menaquinol 8), EC 1.6.6.9
   H+ + Menaquinol 8 + Trimethylamine N-oxide -> H2O + Menaquinone 8 + trimethylamine  (cytoplasm)
   Genes: unknown gene and KPNIH14_RS01935 and (KPNIH14_RS0128945 or KPNIH14_RS05640)

26. Dimethyl sulfoxide reductase (Demethylmenaquinol 8), EC 1.8.5.3
   2-Demethylmenaquinol 8 + Dimethyl sulfoxide -> 2-Demethylmenaquinone 8 + Dimethyl sulfide + H2O  (cytoplasm)
   Genes: KPNIH14_RS01935 and unknown gene and (KPNIH14_RS05640 or KPNIH14_RS0128945)

27. NADH dehydrogenase (demethylmenaquinone-8 & 2.8 protons), periplasmatic
   2-Demethylmenaquinone 8 [cytoplasm] + 3.8 H+ [cytoplasm] + NADH [cytoplasm] -> 2-Demethylmenaquinol 8 [cytoplasm] + 2.8 H+ [periplasm] + NAD+ [cytoplasm]

28. Trimethylamine N-oxide reductase (demethylmenaquinol 8), EC 1.6.6.9
   2-Demethylmenaquinol 8 + H+ + Trimethylamine N-oxide -> 2-Demethylmenaquinone 8 + H2O + trimethylamine  (cytoplasm)
   Genes: unknown gene and KPNIH14_RS01935 and (KPNIH14_RS05640 or KPNIH14_RS0128945)

29. NADH dehydrogenase (demethylmenaquinone-8 & 0 protons), EC 1.6.5.3
   2-Demethylmenaquinone 8 + H+ + NADH -> 2-Demethylmenaquinol 8 + NAD+  (cytoplasm)
   Genes: WP_002900778.1 or KPNIH14_RS11800